Arabidopsis (sysbiolux/ISB705MetabolicNetworkModeling): Pyruvate metabolism
Organism: Arabidopsis thaliana
14 reactions and 21 genes.
The model file names no subsystems; reactions are grouped by the subsystem or pathway that their identifiers have in BiGG, VMH, KEGG or MetaCyc, so a group may be only a fragment of its pathway.

reaction | equation | compartment | EC | gene rule | PMID
R00214_c: malate oxidoreductase, putative | (S)-Malate_c + NAD+ => CO2_c + NADH + Pyruvate_c | cytosol | - | - | -
R00345_c: phosphoenolpyruvate carboxylase, putative / PEP carboxylase, putative (PPC1) | Orthophosphate_c + Oxaloacetate_c <=> CO2_c + H2O_c + Phosphoenolpyruvate_c | cytosol | - | PPC1 [AT1G53310] or PPC4 [AT1G68750] or PPC2 [AT2G42600] or PPC3 [AT3G14940] | -
R01736_c: hydroxyacylglutathione hydrolase, mitochondrial / glyoxalase II (GLX2-1) | (R)-S-Lactoylglutathione + H2O_c => (R)-Lactate + Glutathione | cytosol | - | - | -
R02530_c: lactoylglutathione lyase, putative / glyoxalase I, putative | (R)-S-Lactoylglutathione <=> Glutathione + Methylglyoxal | cytosol | - | - | -
R02320_c: pyruvate kinase, putative | NDP + Phosphoenolpyruvate_c => Nucleoside triphosphate + Pyruvate_c | cytosol | - | PKp3 [AT1G32440] or AT3G04050 or AT3G25960 or AT3G49160 or AT3G52990 or AT3G55650 or AT3G55810 or AT4G26390 or AT5G08570 or PKP-BETA1 [AT5G52920] or AT5G56350 or AT5G63680 | -
R00216_p: malate oxidoreductase, putative | (S)-Malate_p + NADP+ => CO2_p + NADPH + Pyruvate_p | plastid | - | NAD-ME2 [AT4G00570] | -
R00206_p: pyruvate phosphate dikinase family protein | ATP_p + Orthophosphate_p + Pyruvate_p => AMP + Phosphoenolpyruvate_p + Pyrophosphate_p | plastid | - | PPDK [AT4G15530] | -
R00219_c: 2,3-biphosphoglycerate-independent phosphoglycerate mutase family protein / phosphoglyceromutase family protein | 2-Hydroxyethylenedicarboxylate => CO2_c + Pyruvate_c | cytosol | - | AT4G09520 | -
R00236_c: acetyl-CoA synthetase (acetate-CoA ligase), putative | Acetyl adenylate + CoA_c <=> AMP_c + Acetyl-CoA | cytosol | - | ACS [AT5G36880] | -
R00316_m: acetyl-CoA synthetase (acetate-CoA ligase), putative | ATP_m + Acetate_m <=> Acetyl adenylate + Pyrophosphate_m | mitochondrion | - | ACS [AT5G36880] | -
R00236_m: acetyl-CoA synthetase (acetate-CoA ligase), putative | Acetyl adenylate + CoA_m <=> AMP_m + Acetyl-CoA | mitochondrion | - | ACS [AT5G36880] | -
R00343_m: malate dehydrogenase [NADP], chloroplast, putative | (S)-Malate_m + NADP+ => H+_m + NADPH + Oxaloacetate_m | mitochondrion | - | - | - Closed in the default model.
R00343_p: malate dehydrogenase [NADP], chloroplast, putative | (S)-Malate_p + NADP+ <=> H+_p + NADPH + Oxaloacetate_p | plastid | - | - | -
R00472_x: malate synthase, putative | Acetyl-CoA + Glyoxylate + H2O_x => (S)-Malate_x + CoA_x | peroxisome | - | MLS [AT5G03860] | -

Genes: PPDK, NAD-ME2, AT4G09520, ACS, PPC1, PPC4, PPC2, PPC3, MLS, PKp3, AT3G04050, AT3G25960, AT3G49160, AT3G52990, AT3G55650, AT3G55810, AT4G26390, AT5G08570, PKP-BETA1, AT5G56350, AT5G63680